Exchange/demand reactions in Homo sapiens (part 3 of 4)
Subsystem of RPMI_8226 (SysBioChalmers/EnzymeConstrained_humanModels), a genome-scale metabolic model of Homo sapiens. It holds 1031 reactions and 6 genes.

534. Exchange of ArgSerSer
   Arginyl-Seryl-Serine [extracellular] <-> Arginyl-Seryl-Serine [boundary]

535. Exchange of ArgtyrVal
   Argtyrval [extracellular] <-> Argtyrval [boundary]

536. Exchange of ArgValCys
   Arginyl-Valyl-Cysteine [extracellular] <-> Arginyl-Valyl-Cysteine [boundary]

537. Exchange of ArgValTrp
   Arginyl-Valyl-Tryptophan [extracellular] <-> Arginyl-Valyl-Tryptophan [boundary]

538. Exchange of AsnAsnArg
   Asparaginyl-Asparaginyl-Arginine [extracellular] <-> Asparaginyl-Asparaginyl-Arginine [boundary]

539. Exchange of AsnCysCys
   Asparaginyl-Cysteinyl-Cysteine [extracellular] <-> Asparaginyl-Cysteinyl-Cysteine [boundary]

540. Exchange of AsnMetPro
   Asparaginyl-Methionyl-Proline [extracellular] <-> Asparaginyl-Methionyl-Proline [boundary]

541. Exchange of AsnPheAsp
   Asparaginyl-Phenylalanyl-Aspartate [extracellular] <-> Asparaginyl-Phenylalanyl-Aspartate [boundary]

542. Exchange of AsnPheCys
   Asparaginyl-Phenylalanyl-Cysteine [extracellular] <-> Asparaginyl-Phenylalanyl-Cysteine [boundary]

543. Exchange of AsntyrGly
   Asparaginyl-Tyrosyl-Glycine [extracellular] <-> Asparaginyl-Tyrosyl-Glycine [boundary]

544. Exchange of AsntyrPhe
   Asparaginyl-Tyrosyl-Phenylalanine [extracellular] <-> Asparaginyl-Tyrosyl-Phenylalanine [boundary]

545. Exchange of AsntyrThr
   Asparaginyl-Tyrosyl-Threonine [extracellular] <-> Asparaginyl-Tyrosyl-Threonine [boundary]

546. Exchange of AspAlaArg
   Asparaginyl-Alanyl-Arginine [extracellular] <-> Asparaginyl-Alanyl-Arginine [boundary]

547. Exchange of AspAsnGlu
   Aspartyl-Asparaginyl-Glutamate [extracellular] <-> Aspartyl-Asparaginyl-Glutamate [boundary]

548. Exchange of AspGlu
   Aspartyl-Glutamate [extracellular] <-> Aspartyl-Glutamate [boundary]

549. Exchange of AspGluPro
   Aspartyl-Glutamyl-Proline [extracellular] <-> Aspartyl-Glutamyl-Proline [boundary]

550. Exchange of AspGluTrp
   Aspartyl-Glutamyl-Tryptophan [extracellular] <-> Aspartyl-Glutamyl-Tryptophan [boundary]

551. Exchange of AspHisCys
   Aspartyl-Histidyl-Cysteine [extracellular] <-> Aspartyl-Histidyl-Cysteine [boundary]

552. Exchange of AspHisPro
   Aspartyl-Histidyl-Proline [extracellular] <-> Aspartyl-Histidyl-Proline [boundary]

553. Exchange of AspLysGlu
   Aspartyl-Lysyl-Glutamate [extracellular] <-> Aspartyl-Lysyl-Glutamate [boundary]

554. Exchange of AspLysHis
   Aspartyl-Lysyl-Histidine [extracellular] <-> Aspartyl-Lysyl-Histidine [boundary]

555. Exchange of AspMetAsp
   Aspartyl-Methionyl-Aspartate [extracellular] <-> Aspartyl-Methionyl-Aspartate [boundary]

556. Exchange of AspProLys
   Aspartyl-Prolyl-Lysine [extracellular] <-> Aspartyl-Prolyl-Lysine [boundary]

557. Exchange of AspValAsn
   Aspartyl-Valyl-Asparagine [extracellular] <-> Aspartyl-Valyl-Asparagine [boundary]

558. Exchange of CysAsnMet
   Cystyl-Asparaginyl-Methionine [extracellular] <-> Cystyl-Asparaginyl-Methionine [boundary]

559. Exchange of CysAspPhe
   Cystyl-Aspartyl-Phenylalanine [extracellular] <-> Cystyl-Aspartyl-Phenylalanine [boundary]

560. Exchange of CysCys
   Cystyl-Cysteine [extracellular] <-> Cystyl-Cysteine [boundary]

561. Exchange of CysGlnMet
   Cystyl-Glutaminyl-Methionine [extracellular] <-> Cystyl-Glutaminyl-Methionine [boundary]

562. Exchange of CysGluHis
   Cystyl-Glutamyl-Histidine [extracellular] <-> Cystyl-Glutamyl-Histidine [boundary]

563. Exchange of CysGluTrp
   Cystyl-Glutamyl-Tryptophan [extracellular] <-> Cystyl-Glutamyl-Tryptophan [boundary]

564. Exchange of CysLeuThr
   Cystyl-Leucyl-Threonine [extracellular] <-> Cystyl-Leucyl-Threonine [boundary]

565. Exchange of CysSerMet
   Cystyl-Seryl-Methionine [extracellular] <-> Cystyl-Seryl-Methionine [boundary]

566. Exchange of CystyrAsn
   Cystyl-Tyrosyl-Asparagine [extracellular] <-> Cystyl-Tyrosyl-Asparagine [boundary]

567. Exchange of GlnAsnGln
   Glutaminyl-Asparaginyl-Glutamine [extracellular] <-> Glutaminyl-Asparaginyl-Glutamine [boundary]

568. Exchange of GlnHisHis
   Glutaminyl-Histidyl-Histidine [extracellular] <-> Glutaminyl-Histidyl-Histidine [boundary]

569. Exchange of GlnHisLys
   Glutaminyl-Histidyl-Lysine [extracellular] <-> Glutaminyl-Histidyl-Lysine [boundary]

570. Exchange of GlnLysLys
   Glutaminyl-Lysyl-Lysine [extracellular] <-> Glutaminyl-Lysyl-Lysine [boundary]

571. Exchange of GlnLysTrp
   Glutaminyl-Lysyl-Tryptophan [extracellular] <-> Glutaminyl-Lysyl-Tryptophan [boundary]

572. Exchange of GlnProGlu
   Glutaminyl-Prolyl-Glutamate [extracellular] <-> Glutaminyl-Prolyl-Glutamate [boundary]

573. Exchange of GlnTrpGlu
   Glutaminyl-Tryptophanyl-Glutamate [extracellular] <-> Glutaminyl-Tryptophanyl-Glutamate [boundary]

574. Exchange of GlntyrLeu
   Glutaminyl-Tyrosyl-Leucine [extracellular] <-> Glutaminyl-Tyrosyl-Leucine [boundary]

575. Exchange of GluArgLeu
   Glutaminyl-Arginyl-Leucine [extracellular] <-> Glutaminyl-Arginyl-Leucine [boundary]

576. Exchange of GluAsnLeu
   Glutaminyl-Asparaginyl-Leucine [extracellular] <-> Glutaminyl-Asparaginyl-Leucine [boundary]

577. Exchange of GluGlu
   Glutamyl-Glutamate [extracellular] <-> Glutamyl-Glutamate [boundary]

578. Exchange of GluIleLys
   Glutamyl-Isoleucyl-Lysine [extracellular] <-> Glutamyl-Isoleucyl-Lysine [boundary]

579. Exchange of GluLeu
   Glutamyl-Leucine [extracellular] <-> Glutamyl-Leucine [boundary]

580. Exchange of GluMet
   Glutamyl-Methionine [extracellular] <-> Glutamyl-Methionine [boundary]

581. Exchange of GluMetHis
   Glutamyl-Methioninyl-Histidine [extracellular] <-> Glutamyl-Methioninyl-Histidine [boundary]

582. Exchange of GluThr
   Glutamyl-Threonine [extracellular] <-> Glutamyl-Threonine [boundary]

583. Exchange of GluThrLys
   Glutamyl-Threonyl-Lysine [extracellular] <-> Glutamyl-Threonyl-Lysine [boundary]

584. Exchange of GluTrpAla
   Glutamyl-Tryptophanyl-Alanine [extracellular] <-> Glutamyl-Tryptophanyl-Alanine [boundary]

585. Exchange of GlyHisAsn
   Glycyl-Histidyl-Asparagine [extracellular] <-> Glycyl-Histidyl-Asparagine [boundary]

586. Exchange of GlyHisLys
   Glycyl-Histidyl-Lysine [extracellular] <-> Glycyl-Histidyl-Lysine [boundary]

587. Exchange of GlyLysCys
   Glycyl-Lysyl-Cysteine [extracellular] <-> Glycyl-Lysyl-Cysteine [boundary]

588. Exchange of GlyLysPhe
   Glycyl-Lysyl-Phenylalanine [extracellular] <-> Glycyl-Lysyl-Phenylalanine [boundary]

589. Exchange of GlytyrLys
   Glycyl-Tyrosyl-Lysine [extracellular] <-> Glycyl-Tyrosyl-Lysine [boundary]

590. Exchange of GlyValHis
   Glycyl-Valyl-Histidine [extracellular] <-> Glycyl-Valyl-Histidine [boundary]

591. Exchange of HisArgCys
   Histidyl-Arginyl-Cysteine [extracellular] <-> Histidyl-Arginyl-Cysteine [boundary]

592. Exchange of HisArgSer
   Histidyl-Arginyl-Serine [extracellular] <-> Histidyl-Arginyl-Serine [boundary]

593. Exchange of HisAsp
   Histidyl-Aspartate [extracellular] <-> Histidyl-Aspartate [boundary]

594. Exchange of HisCysCys
   Histidyl-Cystyl-Cysteine [extracellular] <-> Histidyl-Cystyl-Cysteine [boundary]

595. Exchange of HisGlnAla
   Histidyl-Glutaminyl-Alanine [extracellular] <-> Histidyl-Glutaminyl-Alanine [boundary]

596. Exchange of HisGlu
   Histidyl-Glutamate [extracellular] <-> Histidyl-Glutamate [boundary]

597. Exchange of HisGluGln
   Histidyl-Glutamyl-Glutamine [extracellular] <-> Histidyl-Glutamyl-Glutamine [boundary]

598. Exchange of HisGlyLys
   Histidyl-Lysyl-Lysine [extracellular] <-> Histidyl-Lysyl-Lysine [boundary]

599. Exchange of HisHisLys
   Histidyl-Histidyl-Lysine [extracellular] <-> Histidyl-Histidyl-Lysine [boundary]

600. Exchange of HisLysAla
   Histidyl-Lysyl-Alanine [extracellular] <-> Histidyl-Lysyl-Alanine [boundary]

601. Exchange of HisLysGlu
   Histidyl-Lysyl-Glutamate [extracellular] <-> Histidyl-Lysyl-Glutamate [boundary]

602. Exchange of HisLysIle
   Histidyl-Lysyl-Isoleucine [extracellular] <-> Histidyl-Lysyl-Isoleucine [boundary]

603. Exchange of HisLysThr
   Histidyl-Lysyl-Threonine [extracellular] <-> Histidyl-Lysyl-Threonine [boundary]

604. Exchange of HisLysVal
   Histidyl-Lysyl-Valine [extracellular] <-> Histidyl-Lysyl-Valine [boundary]

605. Exchange of HisMet
   Histidyl-Methionine [extracellular] <-> Histidyl-Methionine [boundary]

606. Exchange of HisMetGln
   Histidyl-Methionyl-Glutamine [extracellular] <-> Histidyl-Methionyl-Glutamine [boundary]

607. Exchange of HisPheArg
   Histidyl-Phenylalanyl-Arginine [extracellular] <-> Histidyl-Phenylalanyl-Arginine [boundary]

608. Exchange of HisProLys
   Histidyl-Prolyl-Lysine [extracellular] <-> Histidyl-Prolyl-Lysine [boundary]

609. Exchange of HisTrpHis
   Histidyl-Tryptophanyl-Histidine [extracellular] <-> Histidyl-Tryptophanyl-Histidine [boundary]

610. Exchange of IleArgIle
   Isoleucyl-Arginyl-Isoleucine [extracellular] <-> Isoleucyl-Arginyl-Isoleucine [boundary]

611. Exchange of IleAsnHis
   Isoleucyl-Asparaginyl-Histidine [extracellular] <-> Isoleucyl-Asparaginyl-Histidine [boundary]

612. Exchange of IleAsp
   Isolecyl-Aspartate [extracellular] <-> Isolecyl-Aspartate [boundary]

613. Exchange of IleGlnGlu
   Isolecyl-Glutaminyl-Glutamate [extracellular] <-> Isolecyl-Glutaminyl-Glutamate [boundary]

614. Exchange of IleGlyArg
   Isolecyl-Glycyl-Arginine [extracellular] <-> Isolecyl-Glycyl-Arginine [boundary]

615. Exchange of IleProLys
   Isolecyl-Prolyl-Lysine [extracellular] <-> Isolecyl-Prolyl-Lysine [boundary]

616. Exchange of IleSerArg
   Isolecyl-Seryl-Arginine [extracellular] <-> Isolecyl-Seryl-Arginine [boundary]

617. Exchange of IleTrptyr
   Isolecyl-Tryptophanyl-Tyrosine [extracellular] <-> Isolecyl-Tryptophanyl-Tyrosine [boundary]

618. Exchange of LeuAlaArg
   Leucyl-Alanyl-Arginine [extracellular] <-> Leucyl-Alanyl-Arginine [boundary]

619. Exchange of LeuAsnAsp
   Leucyl-Asparaginyl-Aspartate [extracellular] <-> Leucyl-Asparaginyl-Aspartate [boundary]

620. Exchange of LeuAspLys
   Leucyl-Aspartyl-Lysine [extracellular] <-> Leucyl-Aspartyl-Lysine [boundary]

621. Exchange of LeuLeuTrp
   Leucyl-Leucyl-Tryptophan [extracellular] <-> Leucyl-Leucyl-Tryptophan [boundary]

622. Exchange of LeuPro
   Leucyl-Proline [extracellular] <-> Leucyl-Proline [boundary]

623. Exchange of LeuProArg
   Leucyl-Prolyl-Arginine [extracellular] <-> Leucyl-Prolyl-Arginine [boundary]

624. Exchange of LeuSerTrp
   Leucyl-Seryl-Tryptophan [extracellular] <-> Leucyl-Seryl-Tryptophan [boundary]

625. Exchange of LeuTrp
   Leucyl-Tryptophan [extracellular] <-> Leucyl-Tryptophan [boundary]

626. Exchange of LeuTrpArg
   Leucyl-Tryptophanyl-Arginine [extracellular] <-> Leucyl-Tryptophanyl-Arginine [boundary]

627. Exchange of Leutyrtyr
   Leucyl-Tyrosyl-Tyrosine [extracellular] <-> Leucyl-Tyrosyl-Tyrosine [boundary]

628. Exchange of LeuVal
   Leucyl-Valine [extracellular] <-> Leucyl-Valine [boundary]

629. Exchange of LysArgLeu
   Lysyl-Arginyl-Leucine [extracellular] <-> Lysyl-Arginyl-Leucine [boundary]

630. Exchange of LysCysHis
   Lysyl-Cysteinyl-Histidine [extracellular] <-> Lysyl-Cysteinyl-Histidine [boundary]

631. Exchange of LysGlnPhe
   Lysyl-Glutaminyl-Phenylalanine [extracellular] <-> Lysyl-Glutaminyl-Phenylalanine [boundary]

632. Exchange of LysGluGlu
   Lysyl-Glutamyl-Glutamate [extracellular] <-> Lysyl-Glutamyl-Glutamate [boundary]

633. Exchange of LysLysLys
   Lysyl-Lysyl-Lysine [extracellular] <-> Lysyl-Lysyl-Lysine [boundary]

634. Exchange of LysPheIle
   Lysyl-Phenylalanyl-Isoleucine [extracellular] <-> Lysyl-Phenylalanyl-Isoleucine [boundary]

635. Exchange of LysTrpArg
   Lysyl-Tryptophanyl-Arginine [extracellular] <-> Lysyl-Tryptophanyl-Arginine [boundary]

636. Exchange of LystyrIle
   Lysyl-Tyrosyl-Isoleucine [extracellular] <-> Lysyl-Tyrosyl-Isoleucine [boundary]

637. Exchange of LysValPhe
   Lysyl-Valyl-Phenylalanine [extracellular] <-> Lysyl-Valyl-Phenylalanine [boundary]

638. Exchange of LysValTrp
   Lysyl-Valyl-Tryptophan [extracellular] <-> Lysyl-Valyl-Tryptophan [boundary]

639. Exchange of MetArgLeu
   Methionyl-Arginyl-Leucine [extracellular] <-> Methionyl-Arginyl-Leucine [boundary]

640. Exchange of MetAsntyr
   Methionyl-Asparaginyl-Tyrosine [extracellular] <-> Methionyl-Asparaginyl-Tyrosine [boundary]

641. Exchange of MetGlntyr
   Methionyl-Glutaminyl-Tyrosine [extracellular] <-> Methionyl-Glutaminyl-Tyrosine [boundary]

642. Exchange of MetGlyArg
   Methionyl-Glycyl-Arginine [extracellular] <-> Methionyl-Glycyl-Arginine [boundary]

643. Exchange of MetHisLys
   Methionyl-Histidyl-Lysine [extracellular] <-> Methionyl-Histidyl-Lysine [boundary]

644. Exchange of MetMetIle
   Methionyl-Methionyl-Isoleucine [extracellular] <-> Methionyl-Methionyl-Isoleucine [boundary]

645. Exchange of MetPheArg
   Methionyl-Phenylalanyl-Arginine [extracellular] <-> Methionyl-Phenylalanyl-Arginine [boundary]

646. Exchange of MetTrpPhe
   Methionyl-Tryptophanyl-Phenylalanine [extracellular] <-> Methionyl-Tryptophanyl-Phenylalanine [boundary]

647. Exchange of PheAsnMet
   Phenylalanyl-Asparaginyl-Methionine [extracellular] <-> Phenylalanyl-Asparaginyl-Methionine [boundary]

648. Exchange of PheAsp
   Phenylalanyl-Aspartate [extracellular] <-> Phenylalanyl-Aspartate [boundary]

649. Exchange of PheGlnPhe
   Phenylalanyl-Glutaminyl-Phenylalanine [extracellular] <-> Phenylalanyl-Glutaminyl-Phenylalanine [boundary]

650. Exchange of PheLeu
   Phenylalanyl-Leucine [extracellular] <-> Phenylalanyl-Leucine [boundary]

651. Exchange of PheLeuAsp
   Phenylalanyl-Leucyl-Aspartate [extracellular] <-> Phenylalanyl-Leucyl-Aspartate [boundary]

652. Exchange of PheLeuHis
   Phenylalanyl-Leucyl-Histidine [extracellular] <-> Phenylalanyl-Leucyl-Histidine [boundary]

653. Exchange of PheLysAla
   Phenylalanyl-Lysyl-Alanine [extracellular] <-> Phenylalanyl-Lysyl-Alanine [boundary]

654. Exchange of PheLysPro
   Phenylalanyl-Lysyl-Proline [extracellular] <-> Phenylalanyl-Lysyl-Proline [boundary]

655. Exchange of PhePhe
   Phenylalanyl-Phenylalanine [extracellular] <-> Phenylalanyl-Phenylalanine [boundary]

656. Exchange of PhePheAsn
   Phenylalanyl-Phenylalaninyl-Asparagine [extracellular] <-> Phenylalanyl-Phenylalaninyl-Asparagine [boundary]

657. Exchange of PhePheThr
   Phenylalanyl-Phenylalaninyl-Threonine [extracellular] <-> Phenylalanyl-Phenylalaninyl-Threonine [boundary]

658. Exchange of PheProArg
   Phenylalanyl-Prolyl-Arginine [extracellular] <-> Phenylalanyl-Prolyl-Arginine [boundary]

659. Exchange of PheSerTrp
   Phenylalanyl-Seryl-Tryptophan [extracellular] <-> Phenylalanyl-Seryl-Tryptophan [boundary]

660. Exchange of PheThrLys
   Phenylalanyl-Threonyl-Lysine [extracellular] <-> Phenylalanyl-Threonyl-Lysine [boundary]

661. Exchange of PheTrpLeu
   Phenylalanyl-Tryptophanyl-Leucine [extracellular] <-> Phenylalanyl-Tryptophanyl-Leucine [boundary]

662. Exchange of Phetyr
   Phenylalanyl-Tyrosine [extracellular] <-> Phenylalanyl-Tyrosine [boundary]

663. Exchange of PhetyrGln
   Phenylalanyl-Tyrosinyl-Glutamine [extracellular] <-> Phenylalanyl-Tyrosinyl-Glutamine [boundary]

664. Exchange of PhetyrLys
   Phenylalanyl-Tyrosinyl-Lysine [extracellular] <-> Phenylalanyl-Tyrosinyl-Lysine [boundary]

665. Exchange of ProArgAsp
   Prolyl-Arginyl-Aspartate [extracellular] <-> Prolyl-Arginyl-Aspartate [boundary]

666. Exchange of ProArgCys
   Prolyl-Arginyl-Cysteine [extracellular] <-> Prolyl-Arginyl-Cysteine [boundary]

667. Exchange of ProAsnCys
   Prolyl-Asparaginyl-Cysteine [extracellular] <-> Prolyl-Asparaginyl-Cysteine [boundary]

668. Exchange of ProCys
   Prolyl-Cysteine [extracellular] <-> Prolyl-Cysteine [boundary]

669. Exchange of ProGlnPro
   Prolyl-Glutaminyl-Proline [extracellular] <-> Prolyl-Glutaminyl-Proline [boundary]

670. Exchange of ProGluLys
   Prolyl-Glutamatsyl-Lysine [extracellular] <-> Prolyl-Glutamatsyl-Lysine [boundary]

671. Exchange of ProHis
   Prolyl-Histidine [extracellular] <-> Prolyl-Histidine [boundary]

672. Exchange of ProHistyr
   Prolyl-Histidyl-Tyrosine [extracellular] <-> Prolyl-Histidyl-Tyrosine [boundary]

673. Exchange of ProLeuArg
   Prolyl-Leucyl-Arginine [extracellular] <-> Prolyl-Leucyl-Arginine [boundary]

674. Exchange of ProLysPro
   Prolyl-Lysyl-Proline [extracellular] <-> Prolyl-Lysyl-Proline [boundary]

675. Exchange of ProPhe
   Prolyl-Phenylalanine [extracellular] <-> Prolyl-Phenylalanine [boundary]

676. Exchange of ProProArg
   Prolyl-Prolyl-Arginine [extracellular] <-> Prolyl-Prolyl-Arginine [boundary]

677. Exchange of ProProPro
   Prolyl-Prolyl-Proline [extracellular] <-> Prolyl-Prolyl-Proline [boundary]

678. Exchange of ProTrpLys
   Prolyl-Tryptophanyl-Lysine [extracellular] <-> Prolyl-Tryptophanyl-Lysine [boundary]

679. Exchange of ProTrpThr
   Prolyl-Tryptophanyl-Threonine [extracellular] <-> Prolyl-Tryptophanyl-Threonine [boundary]

680. Exchange of ProValGln
   Prolyl-Valyl-Glutamine [extracellular] <-> Prolyl-Valyl-Glutamine [boundary]

681. Exchange of SerArgAla
   Seryl-Arginyl-Alanine [extracellular] <-> Seryl-Arginyl-Alanine [boundary]

682. Exchange of SerArgTrp
   Seryl-Arginyl-Tryptophan [extracellular] <-> Seryl-Arginyl-Tryptophan [boundary]

683. Exchange of SerCysArg
   Seryl-Cysteinyl-Arginine [extracellular] <-> Seryl-Cysteinyl-Arginine [boundary]

684. Exchange of SerGlyGlu
   Seryl-Glycyl-Glutamate [extracellular] <-> Seryl-Glycyl-Glutamate [boundary]

685. Exchange of SerLysHis
   Seryl-Lysyl-Histidine [extracellular] <-> Seryl-Lysyl-Histidine [boundary]

686. Exchange of SerPheLys
   Seryl-Phenylalanyl-Lysine [extracellular] <-> Seryl-Phenylalanyl-Lysine [boundary]

687. Exchange of SerTrpHis
   Seryl-Tryptophanyl-Histidine [extracellular] <-> Seryl-Tryptophanyl-Histidine [boundary]

688. Exchange of ThrArgtyr
   Threonyl-Arginyl-Tyrosine [extracellular] <-> Threonyl-Arginyl-Tyrosine [boundary]

689. Exchange of ThrAsntyr
   Threonyl-Asparaginyl-Tyrosine [extracellular] <-> Threonyl-Asparaginyl-Tyrosine [boundary]

690. Exchange of ThrGlnGlu
   Threonyl-Glutaminyl-Glutamate [extracellular] <-> Threonyl-Glutaminyl-Glutamate [boundary]

691. Exchange of ThrGlntyr
   Threonyl-Glutaminyl-Tyrosine [extracellular] <-> Threonyl-Glutaminyl-Tyrosine [boundary]

692. Exchange of ThrHisHis
   Threonyl-Histidinyl-Histidine [extracellular] <-> Threonyl-Histidinyl-Histidine [boundary]

693. Exchange of ThrIleArg
   Threonyl-Isoleucyl-Arginine [extracellular] <-> Threonyl-Isoleucyl-Arginine [boundary]

694. Exchange of ThrMetArg
   Threonyl-Methionyl-Arginine [extracellular] <-> Threonyl-Methionyl-Arginine [boundary]

695. Exchange of ThrPheArg
   Threonyl-Phenylalanyl-Arginine [extracellular] <-> Threonyl-Phenylalanyl-Arginine [boundary]

696. Exchange of ThrSerArg
   Threonyl-Seryl-Arginine [extracellular] <-> Threonyl-Seryl-Arginine [boundary]

697. Exchange of ThrThrArg
   Threonyl-Threonyl-Arginine [extracellular] <-> Threonyl-Threonyl-Arginine [boundary]

698. Exchange of ThrtyrMet
   Threonyl-Tyrosyl-Methionine [extracellular] <-> Threonyl-Tyrosyl-Methionine [boundary]

699. Exchange of TrpAlaPro
   Tryptophanyl-Alanyl-Proline [extracellular] <-> Tryptophanyl-Alanyl-Proline [boundary]

700. Exchange of TrpArgAla
   Tryptophanyl-Arginyl-Alanine [extracellular] <-> Tryptophanyl-Arginyl-Alanine [boundary]

701. Exchange of TrpAspAsp
   Tryptophanyl-Aspartyl-Aspartate [extracellular] <-> Tryptophanyl-Aspartyl-Aspartate [boundary]

702. Exchange of TrpGlnGln
   Tryptophanyl-Glutaminyl-Glutamine [extracellular] <-> Tryptophanyl-Glutaminyl-Glutamine [boundary]

703. Exchange of TrpGluGly
   Tryptophanyl-Glutamyl-Glycine [extracellular] <-> Tryptophanyl-Glutamyl-Glycine [boundary]

704. Exchange of TrpGluLeu
   Tryptophanyl-Glutamyl-Leucine [extracellular] <-> Tryptophanyl-Glutamyl-Leucine [boundary]

705. Exchange of TrpGluPro
   Tryptophanyl-Glutamyl-Proline [extracellular] <-> Tryptophanyl-Glutamyl-Proline [boundary]

706. Exchange of TrpGlutyr
   Tryptophanyl-Glutamyl-Tyrosine [extracellular] <-> Tryptophanyl-Glutamyl-Tyrosine [boundary]

707. Exchange of TrpGlyLeu
   Tryptophanyl-Glycyl-Leucine [extracellular] <-> Tryptophanyl-Glycyl-Leucine [boundary]

708. Exchange of TrpGlyPhe
   Tryptophanyl-Glycyl-Phenylalanine [extracellular] <-> Tryptophanyl-Glycyl-Phenylalanine [boundary]

709. Exchange of TrpGlyVal
   Tryptophanyl-Glycyl-Valine [extracellular] <-> Tryptophanyl-Glycyl-Valine [boundary]

710. Exchange of TrpHisMet
   Tryptophanyl-Histidyl-Methionine [extracellular] <-> Tryptophanyl-Histidyl-Methionine [boundary]

711. Exchange of TrpIleLys
   Tryptophanyl-Isoleucyl-Lysine [extracellular] <-> Tryptophanyl-Isoleucyl-Lysine [boundary]

712. Exchange of TrpIleTrp
   Tryptophanyl-Isoleucyl-Tryptophan [extracellular] <-> Tryptophanyl-Isoleucyl-Tryptophan [boundary]

713. Exchange of TrpLeuVal
   Tryptophanyl-Leucyl-Valine [extracellular] <-> Tryptophanyl-Leucyl-Valine [boundary]

714. Exchange of TrpLys
   Tryptophanyl-Lysine [extracellular] <-> Tryptophanyl-Lysine [boundary]

715. Exchange of TrpMetArg
   Tryptophanyl-Methionyl-Arginine [extracellular] <-> Tryptophanyl-Methionyl-Arginine [boundary]

716. Exchange of TrpMetVal
   Tryptophanyl-Methionyl-Valine [extracellular] <-> Tryptophanyl-Methionyl-Valine [boundary]

717. Exchange of TrpPhe
   Tryptophanyl-Phenylalanine [extracellular] <-> Tryptophanyl-Phenylalanine [boundary]

718. Exchange of TrpProGly
   Tryptophanyl-Prolyl-Glycine [extracellular] <-> Tryptophanyl-Prolyl-Glycine [boundary]

719. Exchange of TrpProLeu
   Tryptophanyl-Prolyl-Leucine [extracellular] <-> Tryptophanyl-Prolyl-Leucine [boundary]

720. Exchange of TrpProVal
   Tryptophanyl-Prolyl-Valine [extracellular] <-> Tryptophanyl-Prolyl-Valine [boundary]

721. Exchange of TrpSertyr
   Tryptophanyl-Seryl-Tyrosine [extracellular] <-> Tryptophanyl-Seryl-Tyrosine [boundary]

722. Exchange of TrpThrGlu
   Tryptophanyl-Threonyl-Glutamate [extracellular] <-> Tryptophanyl-Threonyl-Glutamate [boundary]

723. Exchange of TrpThrIle
   Tryptophanyl-Threonyl-Isoleucine [extracellular] <-> Tryptophanyl-Threonyl-Isoleucine [boundary]

724. Exchange of TrpThrtyr
   Tryptophanyl-Threonyl-Tyrosine [extracellular] <-> Tryptophanyl-Threonyl-Tyrosine [boundary]

725. Exchange of TrptyrGln
   Tryptophanyl-Tyrosyl-Glutamine [extracellular] <-> Tryptophanyl-Tyrosyl-Glutamine [boundary]

726. Exchange of Trptyrtyr
   Tryptophanyl-Tyrosyl-Tyrosine [extracellular] <-> Tryptophanyl-Tyrosyl-Tyrosine [boundary]

727. Exchange of TrpValAsp
   Tryptophanyl-Valyl-Aspartate [extracellular] <-> Tryptophanyl-Valyl-Aspartate [boundary]

728. Exchange of TyrAla
   Tyrosyl-Alanine [extracellular] <-> Tyrosyl-Alanine [boundary]

729. Exchange of TyrAlaPhe
   Tyrosyl-Alaninyl-Phenylalanine [extracellular] <-> Tyrosyl-Alaninyl-Phenylalanine [boundary]

730. Exchange of TyrArgGlu
   Tyrosyl-Arginyl-Glutamate [extracellular] <-> Tyrosyl-Arginyl-Glutamate [boundary]

731. Exchange of TyrArgSer
   Tyrosyl-Arginyl-Serine [extracellular] <-> Tyrosyl-Arginyl-Serine [boundary]

732. Exchange of TyrAspArg
   Tyrosyl-Aspartyl-Arginine [extracellular] <-> Tyrosyl-Aspartyl-Arginine [boundary]

733. Exchange of TyrCysGly
   Tyrosyl-Cysteinyl-Glycine [extracellular] <-> Tyrosyl-Cysteinyl-Glycine [boundary]

734. Exchange of TyrCysThr
   Tyrosyl-Cysteinyl-Threonine [extracellular] <-> Tyrosyl-Cysteinyl-Threonine [boundary]

735. Exchange of TyrGlu
   Tyrosyl-Glutamate [extracellular] <-> Tyrosyl-Glutamate [boundary]

736. Exchange of TyrLeuArg
   Tyrosyl-Leucyl-Arginine [extracellular] <-> Tyrosyl-Leucyl-Arginine [boundary]

737. Exchange of TyrPhetyr
   Tyrosyl-Phenylalanyl-Tyrosine [extracellular] <-> Tyrosyl-Phenylalanyl-Tyrosine [boundary]

738. Exchange of TyrThr
   Tyrosyl-Threonine [extracellular] <-> Tyrosyl-Threonine [boundary]

739. Exchange of TyrTrpPhe
   Tyrosyl-Tryptophanyl-Phenylalanine [extracellular] <-> Tyrosyl-Tryptophanyl-Phenylalanine [boundary]

740. Exchange of Tyrtyr
   Tyrosyl-Tyrosine [extracellular] <-> Tyrosyl-Tyrosine [boundary]

741. Exchange of TyrValMet
   Tyrosyl-Valyl-Methionine [extracellular] <-> Tyrosyl-Valyl-Methionine [boundary]

742. Exchange of ValArgGly
   Valyl-Arginyl-Glycine [extracellular] <-> Valyl-Arginyl-Glycine [boundary]

743. Exchange of ValHisAsn
   Valyl-Histidyl-Asparagine [extracellular] <-> Valyl-Histidyl-Asparagine [boundary]

744. Exchange of ValLeuPhe
   Valyl-Leucyl-Phenylalanine [extracellular] <-> Valyl-Leucyl-Phenylalanine [boundary]

745. Exchange of ValLystyr
   Valyl-Lysyl-Tyrosine [extracellular] <-> Valyl-Lysyl-Tyrosine [boundary]

746. Exchange of ValPheArg
   Valyl-Phenylalanyl-Arginine [extracellular] <-> Valyl-Phenylalanyl-Arginine [boundary]

747. Exchange of ValProTrp
   Valyl-Prolyl-Tryptophan [extracellular] <-> Valyl-Prolyl-Tryptophan [boundary]

748. Exchange of ValSerArg
   Valyl-Seryl-Arginine [extracellular] <-> Valyl-Seryl-Arginine [boundary]

749. Exchange of ValTrpPhe
   Valyl-Tryptophanyl-Phenylalanine [extracellular] <-> Valyl-Tryptophanyl-Phenylalanine [boundary]

750. Exchange of ValTrpVal
   Valyl-Tryptophanyl-Valine [extracellular] <-> Valyl-Tryptophanyl-Valine [boundary]

751. Exchange of ValVal
   Valyl-Valine [extracellular] <-> Valyl-Valine [boundary]

752. Exchange of TrpGlyAsp
   Tryptophanyl-Glycyl-Aspartate [extracellular] <-> Tryptophanyl-Glycyl-Aspartate [boundary]

753. Exchange of Sphingomyelin
   SM pool [extracellular] <-> SM pool [boundary]

754. Demand for Phosphatidylethanolamine
   PE-LD pool [cytosol] -> PE-LD pool [boundary] Closed in the default model.

755. Demand for Adenosine-5'-Diphosphate-D-Ribose 2-Phosphate
   ADP-ribose-2-phosphate [cytosol] -> ADP-ribose-2-phosphate [boundary] Closed in the default model.

756. Demand for 2-Oxoglutarate
   AKG [cytosol] -> AKG [boundary] Closed in the default model.

757. Demand for Formate
   formate [cytosol] -> formate [boundary] Closed in the default model.

758. Demand for 1D-Myo-Inositol 1,3,4,5-Tetrakisphosphate
   1D-myo-inositol-1,3,4,5-tetrakisphosphate [cytosol] -> 1D-myo-inositol-1,3,4,5-tetrakisphosphate [boundary] Closed in the default model.

759. Demand for 1D-Myo-Inositol 1,3,4-Trisphosphate
   1D-myo-inositol-1,3,4-trisphosphate [cytosol] -> 1D-myo-inositol-1,3,4-trisphosphate [boundary] Closed in the default model.

760. Demand for 1D-Myo-Inositol 1,4,5-Trisphosphate
   D-myo-inositol-1,4,5-trisphosphate [cytosol] -> D-myo-inositol-1,4,5-trisphosphate [boundary] Closed in the default model.

761. Demand for (1R,2R,3R,4R,5R,6S)-2,3,5,6-Tetrahydroxy-4-(Phosphonatooxy)Cyclohexyl Phosphate
   1D-myo-inositol-1,4-bisphosphate [cytosol] -> 1D-myo-inositol-1,4-bisphosphate [boundary] Closed in the default model.

762. Demand for Phosphatidylcholine
   PC-LD pool [cytosol] -> PC-LD pool [boundary] Closed in the default model.

763. Exchange of N-Acetylgalactosamine
   N-acetylgalactosamine [extracellular] <-> N-acetylgalactosamine [boundary]

764. Exchange of N-Acetylneuraminate
   N-acetylneuraminate [extracellular] <-> N-acetylneuraminate [boundary]

765. Exchange of Phosphatidate
   phosphatidate-LD-TAG pool [extracellular] <-> phosphatidate-LD-TAG pool [boundary]

766. Demand for N-Acetylmethionine
   N-acetylmethionine [cytosol] -> N-acetylmethionine [boundary] Closed in the default model.

767. sink_11_cis_retfa[c]
   fatty acid-retinol pool [cytosol] -> fatty acid-retinol pool [boundary] Closed in the default model.

768. sink_25hvitd2[c]
   25-hydroxyvitamin D2 [cytosol] -> 25-hydroxyvitamin D2 [boundary] Closed in the default model.

769. Sink for Chenodeoxycholate
   Chenodeoxycholate [cytosol] -> Chenodeoxycholate [boundary] Closed in the default model.

770. Sink for Lithocholate
   lithocholate [cytosol] -> lithocholate [boundary] Closed in the default model.

771. Sink for Glycolithocholate
   glycolithocholate [cytosol] -> glycolithocholate [boundary] Closed in the default model.

772. Sink for Ursodeoxycholate
   ursodeoxycholate [cytosol] -> ursodeoxycholate [boundary] Closed in the default model.

773. Sink for Sulfoglycolithocholate
   sulfoglycolithocholate [cytosol] -> sulfoglycolithocholate [boundary] Closed in the default model.

774. Sink for Sulfotaurolithocholate
   sulfotaurolithocholate [cytosol] -> sulfotaurolithocholate [boundary] Closed in the default model.

775. Sink for Sulfochenodeoxycholate
   sulfochenodeoxycholate [cytosol] -> sulfochenodeoxycholate [boundary] Closed in the default model.

776. Sink for Tyr-194 Of Apo-Glycogenin Protein (Primer For Glycogen Synthesis)
   Tyr-194 Of Apo-Glycogenin Protein (Primer For Glycogen Synthesis) [cytosol] -> Tyr-194 Of Apo-Glycogenin Protein (Primer For Glycogen Synthesis) [boundary] Closed in the default model.

777. sink_avite1[c]
   alpha-tocopherol [cytosol] -> alpha-tocopherol [boundary] Closed in the default model.

778. sink_btn[c]
   biotin [cytosol] -> biotin [boundary] Closed in the default model.

779. sink_c226coa[c]
   (4Z,7Z,10Z,13Z,16Z,19Z)-docosahexaenoyl-CoA [cytosol] -> (4Z,7Z,10Z,13Z,16Z,19Z)-docosahexaenoyl-CoA [boundary] Closed in the default model.

780. sink_chol[c]
   choline [cytosol] -> choline [boundary] Closed in the default model.

781. Sink for Cholate
   cholate [cytosol] -> cholate [boundary] Closed in the default model.

782. sink_coa[c]
   CoA [cytosol] -> CoA [boundary] Closed in the default model.

783. Sink for Cervonic Acid, C22:6 N-3
   DHA [cytosol] -> DHA [boundary] Closed in the default model.

784. Sink for Glycochenodeoxycholate
   glycochenodeoxycholate [cytosol] -> glycochenodeoxycholate [boundary] Closed in the default model.

785. sink_doco13ecoa[c]
   13-Docosenoyl Coenzyme A [cytosol] -> 13-Docosenoyl Coenzyme A [boundary] Closed in the default model.

786. sink_fad[c]
   FAD [cytosol] -> FAD [boundary] Closed in the default model.

787. Sink for Glycocholate
   glycocholate [cytosol] -> glycocholate [boundary] Closed in the default model.

788. sink_glygn2[c]
   glycogenin G4G7 [cytosol] -> glycogenin G4G7 [boundary] Closed in the default model.

789. sink_hdca[c]
   palmitate [cytosol] -> palmitate [boundary] Closed in the default model.

790. sink_lnlc[c]
   linoleate [cytosol] -> linoleate [boundary] Closed in the default model.

791. sink_lnlccoa[c]
   linoleoyl-CoA [cytosol] -> linoleoyl-CoA [boundary] Closed in the default model.